AGORA2 Actinomyces urogenitalis S6 C4: Reactions with no subsystem
Organism: Actinomyces urogenitalis S6 C4
17 reactions and 40 genes.

1. ATP synthase (four protons for one ATP), EC 3.6.3.14
   ADP [cytosol] + 4 H+ [extracellular space] + phosphate [cytosol] -> ATP [cytosol] + H2O [cytosol] + 3 H+ [cytosol]
   Genes: HMPREF1626_RS09295 and HMPREF1626_RS09280 and HMPREF1626_RS09275 and unknown genes and HMPREF1626_RS09290 and unknown genes and HMPREF1626_RS09285

2. cytochrome oxidase bd (ubiquinol-8: 2 protons), EC 1.10.3.14
   2 H+ [cytosol] + 0.5 O2 [cytosol] + Ubiquinol-8 [cytosol] -> H2O [cytosol] + 2 H+ [extracellular space] + Ubiquinone-8 [cytosol]
   Genes: ((HMPREF1626_RS00925 or HMPREF1626_RS00890) and (HMPREF1626_RS00930 or HMPREF1626_RS00885)) or (HMPREF1626_RS05410 and unknown genes and (HMPREF1626_RS00900 or HMPREF1626_RS00915) and unknown gene and (HMPREF1626_RS00920 or HMPREF1626_RS00895) and unknown genes

3. formate dehydrogenase (quinone-8: 2 protons), EC 1.1.5.6
   Formate [cytosol] + 3 H+ [cytosol] + Ubiquinone-8 [cytosol] -> CO2 [cytosol] + 2 H+ [extracellular space] + Ubiquinol-8 [cytosol]
   Genes: unknown genes and HMPREF1626_RS03070 and HMPREF1626_RS03065

4. ferredoxin oxidoreductase, EC 1.18.1.2
   Reduced ferredoxin + NADP+ <-> Oxidized ferredoxin + H+ + NADPH  (cytosol)
   Genes: HMPREF1626_RS08220

5. hydrogenase (ubiquinone-8: 2 protons), EC 1.12.99.6
   Hydrogen [cytosol] + 2 H+ [cytosol] + Ubiquinone-8 [cytosol] -> 2 H+ [extracellular space] + Ubiquinol-8 [cytosol]
   Genes: unknown genes and (HMPREF1626_RS00885 or HMPREF1626_RS00930) and unknown genes

6. NADH dehydrogenase (ubiquinone-8 ), EC 1.6.5.3
   H+ + NADH + Ubiquinone-8 -> NAD+ + Ubiquinol-8  (cytosol)
   Genes: HMPREF1626_RS10030 or HMPREF1626_RS09705 or HMPREF1626_RS08755

7. NADH dehydrogenase (ubiquinone-8 & 3.5 protons), EC 1.6.5.3
   4.5 H+ [cytosol] + NADH [cytosol] + Ubiquinone-8 [cytosol] -> 3.5 H+ [extracellular space] + NAD+ [cytosol] + Ubiquinol-8 [cytosol]
   Genes: HMPREF1626_RS08170 and HMPREF1626_RS08145 and HMPREF1626_RS08155 and HMPREF1626_RS08185 and HMPREF1626_RS08205 and HMPREF1626_RS08180 and HMPREF1626_RS08165 and HMPREF1626_RS08150 and HMPREF1626_RS08175 and HMPREF1626_RS08160 and HMPREF1626_RS08195 and HMPREF1626_RS08210 and HMPREF1626_RS08190 and HMPREF1626_RS08200

8. Nitrate reductase (Ubiquinol-8), EC 1.7.99.4
   2 H+ [cytosol] + Nitrate [cytosol] + Ubiquinol-8 [cytosol] -> H2O [cytosol] + 2 H+ [extracellular space] + Nitrite [cytosol] + Ubiquinone-8 [cytosol]
   Genes: unknown gene and HMPREF1626_RS07320 and HMPREF1626_RS07325 and HMPREF1626_RS07315

9. cytochrome oxidase bd (menaquinol-8: 2 protons), EC 1.10.3.12
   2 H+ [cytosol] + Menaquinol 8 [cytosol] + 0.5 O2 [cytosol] -> H2O [cytosol] + 2 H+ [extracellular space] + Menaquinone 8 [cytosol]
   Genes: (HMPREF1626_RS00885 or HMPREF1626_RS00930) or (HMPREF1626_RS00890 or HMPREF1626_RS00925) or HMPREF1626_RS05410

10. NADH dehydrogenase (menaquinone-8 & 0 protons), EC 1.6.5.3
   H+ + Menaquinone 8 + NADH -> Menaquinol 8 + NAD+  (cytosol)
   Genes: HMPREF1626_RS09705 or HMPREF1626_RS10030 or HMPREF1626_RS08755

11. Dimethyl sulfoxide reductase (Menaquinol 8), EC 1.8.5.3
   Dimethyl sulfoxide + Menaquinol 8 -> Dimethyl sulfide + H2O + Menaquinone 8  (cytosol)
   Genes: HMPREF1626_RS06430 and HMPREF1626_RS06435 and HMPREF1626_RS06425

12. bio1
   0.0079397 10-Formyltetrahydrofolate + 0.0079397 2-Demethylmenaquinone 8 + 0.0079397 5-Methyltetrahydrofolate + 0.0079397 acyl carrier protein + 0.0018061 Peptidoglycan polymer (n subunits) + 0.0079397 Adenosylcobalamin + 0.0018061 Anteisoheptadecanoyllipoteichoic acid (n=24), linked, unsubstituted + 0.0018061 Anteisoheptadecanoyllipoteichoic acid (n=24), linked, N-acetyl-D-glucosamine + 0.0018061 Anteisoheptadecanoyllipoteichoic acid (n=24), linked, D-alanine substituted + 0.0018061 Anteisoheptadecanoyllipoteichoic acid (n=24), linked, glucose substituted + 0.26756 L-alanine + 0.0079397 S-Adenosyl-L-methionine + 0.1934 L-arginine + 0.14833 L-asparagine + 0.14833 L-aspartate + 41.2914 ATP + 0.0079397 calcium(2+) + 0.0079397 Chloride + 0.0085871 cardiolipin (tetraoctadecanoyl, n-C18:0) + 0.0085871 cardiolipin (14-methyl-hexadecanoyl, anteiso-C17) + 0.0085871 cardiolipin (15-methyl-hexadecanoyl, iso-C17) + 0.0079397 CoA + 0.0079397 Co2+ + 0.026124 CTP + 0.0079397 Cu2+ + 0.056954 L-cysteine + 0.008356 dATP + 0.018512 dCTP + 0.018512 dGTP + DNA replication + 0.008356 dTTP + 0.0079397 FAD + 0.0079397 Fe2+ + 0.0079397 Fe3+ + 0.261 L-glutamine + 0.261 L-glutamate + 0.40933 Glycine + 0.0018061 glycerol teichoic acid (n=45), linked, unsubstituted + 0.0018061 glycerol teichoic acid (n=45), linked, D-ala substituted + 0.0018061 glycerol teichoic acid (n=45), linked, glucose substituted + 0.0079397 Reduced glutathione + 0.042403 GTP + 41.257 H+ + 0.081948 L-histidine + 0.0018061 Isoheptadecanoyllipoteichoic acid (n=24), linked, unsubstituted + 0.0018061 Isoheptadecanoyllipoteichoic acid (n=24), linked, N-acetyl-D-glucosamine + 0.0018061 Isoheptadecanoyllipoteichoic acid (n=24), linked, D-alanine substituted + 0.0018061 Isoheptadecanoyllipoteichoic acid (n=24), linked, glucose substituted + 0.27043 L-isoleucine + 0.0079397 potassium + 0.34746 L-leucine + 0.3237 L-lysine + 0.1135 L-methionine + 0.0079397 magnesium + 0.0079397 Mn2+ + 0.0079397 Menaquinone 8 + 0.0079397 NAD+ + 0.0079397 NADP+ + 0.0085871 phosphatidylethanolamine (dioctadecanoyl, n-C18:0) + 0.0085871 Phosphatidylethanolamine (14-methyl-hexadecanoyl, anteiso-C17) + 0.0085871 Phosphatidylethanolamine (15-methyl-hexadecanoyl, iso-C17) + 0.0085871 Phosphatidylglycerol (dioctadecanoyl, n-C18:0) + 0.0085871 Phosphatidylglycerol (14-methyl-hexadecanoyl, anteiso-C17) + 0.0085871 Phosphatidylglycerol (15-methyl-hexadecanoyl, iso-C17) + 0.17619 L-phenylalanine + 0.0079397 Protoheme + 0.16103 L-proline + Protein biosynthesis + 0.0079397 Putrescine + 0.0079397 Pyridoxal 5-phosphate + 0.0079397 Ubiquinone-8 + 0.0079397 Riboflavin + RNA transcription + 0.21675 L-serine + 0.0079397 Siroheme + 0.0079397 sulfate + 0.0079397 Spermidine + 0.0018061 Stearoyllipoteichoic acid (n=24), linked, unsubstituted + 0.0018061 Stearoyllipoteichoic acid (n=24), linked, N-acetyl-D-glucosamine + 0.0018061 Stearoyllipoteichoic acid (n=24), linked, D-alanine substituted + 0.0018061 Stearoyllipoteichoic acid (n=24), linked, glucose substituted + 0.0018061 minor teichoic acid (acetylgalactosamine glucose phosphate, n=30) + 0.0079397 5,6,7,8-Tetrahydrofolate + 0.0079397 Thiamine diphosphate + 0.18684 L-threonine + 0.054496 L-tryptophan + 0.11104 L-tyrosine + 0.0018061 Undecaprenyl diphosphate + 0.028225 UTP + 0.30772 L-valine + 0.0079397 Zinc -> 0.0072242 Peptidoglycan polymer (n-1 subunits) + 41.257 ADP + 0.0079397 apoprotein + Produced biomass + 0.0079397 Cobinamide + 0.0079397 5,6-Dimethylbenzimidazole + 45.354 H2O + 41.2491 phosphate + 0.18488 Diphosphate  (cytosol)

13. Nitrate reductase (Menaquinol-8), EC 1.7.99.4
   2 H+ [cytosol] + Menaquinol 8 [cytosol] + Nitrate [cytosol] -> H2O [cytosol] + 2 H+ [extracellular space] + Menaquinone 8 [cytosol] + Nitrite [cytosol]
   Genes: HMPREF1626_RS07320 and unknown gene and HMPREF1626_RS07315 and HMPREF1626_RS07325

14. Trimethylamine N-oxide reductase (menaquinol 8), EC 1.6.6.9
   H+ + Menaquinol 8 + Trimethylamine N-oxide -> H2O + Menaquinone 8 + trimethylamine  (cytosol)
   Genes: HMPREF1626_RS06430 and HMPREF1626_RS06425 and HMPREF1626_RS06435

15. Dimethyl sulfoxide reductase (Demethylmenaquinol 8), EC 1.8.5.3
   2-Demethylmenaquinol 8 + Dimethyl sulfoxide -> 2-Demethylmenaquinone 8 + Dimethyl sulfide + H2O  (cytosol)
   Genes: HMPREF1626_RS06425 and HMPREF1626_RS06435 and HMPREF1626_RS06430

16. NADH dehydrogenase (demethylmenaquinone-8 & 0 protons), EC 1.6.5.3
   2-Demethylmenaquinone 8 + H+ + NADH -> 2-Demethylmenaquinol 8 + NAD+  (cytosol)
   Genes: HMPREF1626_RS08755 or HMPREF1626_RS10030 or HMPREF1626_RS09705

17. Trimethylamine N-oxide reductase (demethylmenaquinol 8), EC 1.6.6.9
   2-Demethylmenaquinol 8 + H+ + Trimethylamine N-oxide -> 2-Demethylmenaquinone 8 + H2O + trimethylamine  (cytosol)
   Genes: HMPREF1626_RS06425 and HMPREF1626_RS06435 and HMPREF1626_RS06430